One subsystem of Lactobacillus_casei_DSM_20011_=_JCM_1134_SEED_model (KayMug04/lcaseidsm20011-), a genome-scale metabolic model of Lacticaseibacillus casei DSM 20011 = JCM 1134 = ATCC 393: 4 reactions and 2 genes.
The model file names no subsystems; reactions are grouped by the subsystem or pathway that their identifiers have in BiGG, VMH, KEGG or MetaCyc, so a group may be only a fragment of its pathway.

- H2O + H+ + Cyromazine ⇌ NH3 + N-Cyclopropylammeline in the cytosol_0. rxn04779 (EC 3.5.4.-), encoded by fig|1423732.4.peg.30.
- H2O + H+ + N-Cyclopropylammeline ⇌ NH3 + N-Cyclopropylammelide in the cytosol_0. rxn04780 (EC 3.5.4.-), encoded by fig|1423732.4.peg.30.
- H2O + H+ + N-Cyclopropylammelide ⇌ Cyanuric acid + Cyclopropylamine in the cytosol_0. rxn04781 (EC 3.5.4.-), encoded by fig|1423732.4.peg.30.
- H2O + Biuret ⇌ NH3 + Allophanate in the cytosol_0. biuret amidohydrolase (EC 3.5.1.84), encoded by fig|1423732.4.peg.2465.

Subsystem: Atrazine degradation